Nucleotide sugar metabolism in Clostridium clostridioforme 90B1
Subsystem of AGORA2 Clostridium clostridioforme 90B1, a genome-scale metabolic model of Clostridium clostridioforme 90B1, version 2.01. It holds 5 reactions and 11 genes.

reaction | equation | compartment | EC | gene rule | PMID
CDP-3,6-dideoxy-D-glucose 2-epimerase | CDP-3,6-dideoxy-D-glucose <-> CDP-3,6-dideoxy-D-mannose | cytosol | - | HMPREF1086_RS02325 or WP_002584019.1 | -
Glucose-1-Phosphate Thymidylyltransferase | dTTP + D-Glucose 1-phosphate + H+ -> dTDP-glucose(2-) + Diphosphate | cytosol | 2.7.7.24 | HMPREF1086_RS12355 or WP_002585745.1 | -
DTDPglucose 4, 6-Dehydratase | dTDP-glucose(2-) -> dTDP-4-dehydro-6-deoxy-alpha-D-glucose(2-) + H2O | cytosol | 4.2.1.46 | HMPREF1086_RS12350 or WP_002585746.1 or HMPREF1086_RS22875 or HMPREF1086_RS02140 | -
GDPglucose:D-glucose-6-phosphate 1-alpha-D-glucosyltransferase | D-Glucose 6-phosphate + GDP-glucose <-> GDP + H+ + alpha,alpha-Trehalose 6-phosphate | cytosol | - | WP_002584231.1 | -
ADP:D-ribose-5-phosphate adenylyltransferase | ADP + H+ + alpha-D-Ribose 5-phosphate <-> ADPribose + phosphate | cytosol | - | WP_002587319.1 or HMPREF1086_RS07090 | -